MEintmetabat1719Balanced (celawson87/reverseEcology), a genome-scale metabolic model of an organism or community that the file does not name: subsystems with one or two reactions (part 2 of 2)

Formate dehydrogenase|Formate hydrogenase|Bacterial cyanide production and tolerance mechanisms
- NAD + Formate => NADH + CO2 in the cytoplasm. Formate:NAD+ oxidoreductase (EC 1.2.1.2), encoded by kb|g.236100.CDS.295.

Dehydrogenase complexes|TCA Cycle|Pyruvate metabolism II: acetyl-CoA, acetogenesis from pyruvate
- NAD + Dihydrolipoamide <=> H+ + NADH + Lipoamide in the cytoplasm. Dihydrolipoamide:NAD+ oxidoreductase (EC 1.8.1.4), encoded by kb|g.236100.CDS.1075.

Purine Utilization
- NAD + H2O + HYXN <=> H+ + NADH + XAN in the cytoplasm. Xanthine:NAD+ oxidoreductase (EC 1.17.1.4, 1.1.1.204), encoded by kb|g.236100.CDS.1623 or (kb|g.236100.CDS.1688 or kb|g.236100.CDS.1621) or kb|g.236100.CDS.1622.
- NAD + H2O + XAN => H+ + NADH + Urate in the cytoplasm. xanthine:NAD+ oxidoreductase (EC 1.17.1.4, 1.1.1.204), encoded by kb|g.236100.CDS.1623 and (kb|g.236100.CDS.1688 or kb|g.236100.CDS.1621) and kb|g.236100.CDS.1622.

Ribosome biogenesis bacterial|tRNA modification Bacteria|rRNA modification Bacteria
- ribose-5-phosphate + Uracil => H2O + Pseudouridine 5'-phosphate in the cytoplasm. Uracil hydro-lyase (adding D-ribose 5-phosphate) (EC 4.2.1.70), encoded by (kb|g.236100.CDS.926 and kb|g.236100.CDS.1297) or unknown genes and kb|g.236100.CDS.561 and unknown gene and kb|g.236100.CDS.1485).

Glycine reductase, sarcosine reductase and betaine reductase
- trdrd + H2O2 => 2 H2O + trdox in the cytoplasm. hydrogen peroxide reductase (thioredoxin) (EC 1.11.1.-), encoded by kb|g.236100.CDS.1754 or kb|g.236100.CDS.78.

Common Pathway For Synthesis of Aromatic Compounds (DAHP synthase to chorismate)|Chorismate Synthesis|YgfZ
- 5-O--1-Carboxyvinyl-3-phosphoshikimate => H+ + Phosphate + Chorismate in the cytoplasm. 5-O-(1-Carboxyvinyl)-3-phosphoshikimate phosphate-lyase (EC 4.2.3.5), encoded by kb|g.236100.CDS.516.

Branched-Chain Amino Acid Biosynthesis|Acetoin, butanediol metabolism
- 2-Oxobutyrate + 2-Hydroxyethyl-ThPP <=> 2-Aceto-2-hydroxybutanoate + TPP in the cytoplasm. (S)-2-Aceto-2-hydroxybutanoate pyruvate-lyase (carboxylating) (EC 2.2.1.6), encoded by kb|g.236100.CDS.598 and kb|g.236100.CDS.597.
- ALCTT + TPP <=> Pyruvate + 2-Hydroxyethyl-ThPP in the cytoplasm. 2-Acetolactate pyruvate-lyase (carboxylating) (EC 2.2.1.6), encoded by kb|g.236100.CDS.598 and kb|g.236100.CDS.597.

Glycerate metabolism|D-galactarate, D-glucarate and D-glycerate catabolism|Allantoin degradation|Photorespiration (oxidative C2 cycle)|Allantoin Utilization
- NAD + Glycerate <=> H+ + NADH + Tartronate semialdehyde in the cytoplasm. (R)-Glycerate:NAD+ oxidoreductase (EC 1.1.1.60), encoded by kb|g.236100.CDS.1257.
- NADP + Glycerate <=> H+ + NADPH + Tartronate semialdehyde in the cytoplasm. (R)-Glycerate:NADP+ oxidoreductase (EC 1.1.1.60), encoded by kb|g.236100.CDS.1257.

Photorespiration (oxidative C2 cycle)|Glyoxylate bypass|Serine-glyoxylate cycle
- Malyl-CoA <=> Acetyl-CoA + Glyoxalate in the cytoplasm. (3S)-3-Carboxy-3-hydroxypropanoyl-CoA glyoxylate-lyase (EC 4.1.3.24), encoded by kb|g.236100.CDS.1719.

Inorganic Sulfur Assimilation|Sulfate assimilation|Cysteine Biosynthesis
- H2O + ATP + Sulfate + GTP <=> Phosphate + PPi + APS + GDP in the cytoplasm. Sulfate adenyltransferase (EC 2.7.7.4), encoded by kb|g.236100.CDS.1144 and kb|g.236100.CDS.1145.

Dehydrogenase complexes|TCA Cycle
- H+ + 2-Oxoglutarate + TPP => CO2 + 3-Carboxy-1-hydroxypropyl-ThPP in the cytoplasm. 2-Oxoglutarate:Thiamin diphosphate 2-oxidoreductase(decarboxylating (EC 1.2.4.2), encoded by kb|g.236100.CDS.350.
- Lipoamide + 3-Carboxy-1-hydroxypropyl-ThPP <=> TPP + S-Succinyldihydrolipoamide in the cytoplasm. 3-Carboxy-1-hydroxypropyl-ThPP:lipoamde (EC 1.2.4.2), encoded by kb|g.236100.CDS.350.

UDP-N-acetylmuramate from Fructose-6-phosphate Biosynthesis|Sialic Acid Metabolism
- D-Glucosamine1-phosphate <=> D-Glucosamine phosphate in the cytoplasm. D-Glucosamine 1-phosphate 1,6-phosphomutase (EC 5.4.2.10, 5.4.2.2), encoded by kb|g.236100.CDS.923 or kb|g.236100.CDS.432.

Dehydrogenase complexes|Methionine Degradation|Pyruvate metabolism II: acetyl-CoA, acetogenesis from pyruvate
- CO2 + 2-Hydroxyethyl-ThPP => H+ + Pyruvate + TPP in the cytoplasm. pyruvate:thiamin diphosphate acetaldehydetransferase (EC 1.2.4.1, 2.2.1.6, 4.1.1.1), encoded by (kb|g.236100.CDS.598 and kb|g.236100.CDS.597) or kb|g.236100.CDS.319.

Ammonia assimilation
- NH3 [extracellular] <=> NH3 [cytoplasm]. Ammonia transport via diffusion, encoded by kb|g.236100.CDS.787.

Dehydrogenase complexes|Pyruvate metabolism II: acetyl-CoA, acetogenesis from pyruvate
- Lipoamide + 2-Hydroxyethyl-ThPP <=> TPP + S-Acetyldihydrolipoamide in the cytoplasm. 2-(alpha-Hydroxyethyl)thiamine diphosphate:lipoamide (EC 1.2.4.1), encoded by kb|g.236100.CDS.319.

Glycolysis and Gluconeogenesis, including Archaeal enzymes|Calvin-Benson cycle
- NAD + Phosphate + Glyceraldehyde3-phosphate <=> NADH + 1,3-Bisphospho-D-glycerate in the cytoplasm. D-Glyceraldehyde-3-phosphate:NAD+ oxidoreductase(phosphorylating) (EC 1.2.1.12, 1.2.1.13, 1.2.1.59), encoded by kb|g.236100.CDS.1703.

Perosamine Synthesis Vibrio|Colanic acid biosynthesis
- GDP-mannose => H2O + GDP-4-dehydro-D-rhamnose in the cytoplasm. GDPmannose 4,6-hydro-lyase (EC 4.2.1.47), encoded by kb|g.236100.CDS.892.

Peptidoglycan Biosynthesis|Methicillin resistance in Staphylococci|Peptidoglycan Biosynthesis 2
- ATP + meso-2,6-Diaminopimelate + UDP-N-acetylmuramoyl-L-alanyl-D-glutamate => H+ + Phosphate + ADP + UDP-N-acetylmuramoyl-L-alanyl-D-gamma-glutamyl-meso-2-6-diaminopimelate in the cytoplasm. UDP-N-acetylmuramoyl-L-alanyl-D-glutamate:meso-2,6- (EC 6.3.2.13), encoded by kb|g.236100.CDS.576 or kb|g.236100.CDS.1019.

Staphylococcal pathogenicity islands SaPI|Purine conversions
- H2O + ATP + L-Glutamine + XMP => H+ + PPi + L-Glutamate + AMP + GMP in the cytoplasm. Xanthosine-5'-phosphate:L-glutamine amido-ligase (AMP-forming) (EC 6.3.5.2), encoded by kb|g.236100.CDS.458 or kb|g.236100.CDS.90.

Inorganic Sulfur Assimilation|Cysteine Biosynthesis
- trdrd + 3-phosphoadenylylsulfate => Sulfite + trdox + Adenosine 3-5-bisphosphate in the cytoplasm. adenosine 3',5'-bisphosphate,sulfite:oxidized-thioredoxin oxidoreductase (EC 1.8.4.8), encoded by kb|g.236100.CDS.1143 and kb|g.236100.CDS.1143.
- APS + trdrd => Sulfite + AMP + trdox in the cytoplasm. APSPTi (EC 1.8.4.10), encoded by kb|g.236100.CDS.1143 and kb|g.236100.CDS.1143.

Calvin-Benson cycle|Pyridoxin (Vitamin B6) Biosynthesis|Glutaredoxins|Redox-dependent regulation of nucleus processes|Glycolysis and Gluconeogenesis|Entner-Doudoroff Pathway
- NAD + H2O + D-Erythrose4-phosphate => 2 H+ + NADH + 4-Phosphoerythronate in the cytoplasm. D-erythrose 4-phosphate:NAD+ oxidoreductase (EC 1.2.1.72), encoded by kb|g.236100.CDS.1703.

F0F1-type ATP synthase
- Phosphate [cytoplasm] + ADP [cytoplasm] + 4 H+ [extracellular] <=> 3 H+ [cytoplasm] + H2O [cytoplasm] + ATP [cytoplasm]. ATP synthase (four protons for one ATP) (EC 3.6.3.14), encoded by unknown genes and kb|g.236100.CDS.1807 and kb|g.236100.CDS.1806 and kb|g.236100.CDS.1805 and unknown genes.

Proline Synthesis|Proline, 4-hydroxyproline uptake and utilization
- H+ + ATP + L-Glutamate <=> ADP + L-Glutamyl 5-phosphate in the cytoplasm. ATP:L-glutamate 5-phosphotransferase (EC 2.7.2.11), encoded by kb|g.236100.CDS.636.

De Novo Pyrimidine Synthesis|Allantoin degradation|YgfZ|Zinc regulated enzymes
- H2O + S-Dihydroorotate <=> H+ + N-Carbamoyl-L-aspartate in the cytoplasm. (S)-Dihydroorotate amidohydrolase (EC 3.5.2.3), encoded by kb|g.236100.CDS.506.

MLST|Glycerolipid and Glycerophospholipid Metabolism in Bacteria|Dihydroxyacetone kinases|Glycerol and Glycerol-3-phosphate Uptake and Utilization
- ATP + Glycerol <=> ADP + Glycerol-3-phosphate in the cytoplasm. ATP:glycerol 3-phosphotransferase (EC 2.7.1.30), encoded by kb|g.236100.CDS.992 or kb|g.236100.CDS.487 or kb|g.236100.CDS.1007.

Glycine and Serine Utilization|Methionine Biosynthesis|Cysteine Biosynthesis|Methionine Degradation
- H2O + Cystathionine => L-Cysteine + NH3 + 2-Oxobutyrate in the cytoplasm. L-Cystathionine Lysteine-lyase (deaminating) (EC 4.4.1.1), encoded by kb|g.236100.CDS.482.
- H2O + L-Cysteine => H2S + NH3 + Pyruvate in the cytoplasm. L-Cysteine L-homocysteine-lyase (deaminating) (EC 4.1.99.1, 4.4.1.1, 4.4.1.8), encoded by kb|g.236100.CDS.482.

Inositol catabolism
- CoA + NAD + 3-Oxopropanoate <=> Acetyl-CoA + NADH + CO2 in the cytoplasm. 3-Oxopropanoate:NAD+ oxidoreductase (decarboxylating, (EC 1.2.1.18, 1.2.1.27), encoded by kb|g.236100.CDS.608.

ECF class transporters|Biotin biosynthesis
- H2O [cytoplasm] + ATP [cytoplasm] + BIOT [extracellular] => H+ [cytoplasm] + Phosphate [cytoplasm] + ADP [cytoplasm] + BIOT [cytoplasm]. Biotin ABC transporter, encoded by kb|g.236100.CDS.1354.

Glycine and Serine Utilization|Serine Biosynthesis|Glycine cleavage system|Serine-glyoxylate cycle|Glycine Biosynthesis|Folate Biosynthesis|Flavohaemoglobin|Photorespiration (oxidative C2 cycle)|Folate Biosynthesis (Phoenix Copy)|5-FCL-like protein
- Glycine + H2O + 5-10-Methylenetetrahydrofolate <=> Tetrahydrofolate + L-Serine in the cytoplasm. 5,10-Methylenetetrahydrofolate:glycine hydroxymethyltransferase (EC 2.1.2.1), encoded by kb|g.236100.CDS.703 or kb|g.236100.CDS.1797.

Hydantoin metabolism|Pyrimidine utilization|L-2-amino-thiazoline-4-carboxylic acid-Lcysteine conversion
- 2 H+ + H2O + 3-Ureidopropanoate => CO2 + NH3 + beta-Alanine in the cytoplasm. N-Carbamoyl-beta-alanine amidohydrolase (EC 3.5.1.6), encoded by kb|g.236100.CDS.1626.
- 2 H+ + H2O + 3-Ureidoisobutyrate => CO2 + NH3 + 3-Aminoisobutanoate in the cytoplasm. 3-Ureidoisobutyrate amidohydrolase (EC 3.5.1.6), encoded by kb|g.236100.CDS.1626.

Methionine Biosynthesis
- Acetyl-CoA + L-Homoserine => CoA + O-Acetyl-L-homoserine in the cytoplasm. Acetyl-CoA:L-homoserine O-acetyltransferase (EC 2.3.1.31), encoded by kb|g.236100.CDS.940 or kb|g.236100.CDS.648.
- L-Methionine + H2O + ATP => Phosphate + PPi + S-Adenosyl-L-methionine in the cytoplasm. ATP:L-methione S-adenosyltransferase (EC 2.5.1.6), encoded by kb|g.236100.CDS.498.

Riboflavin, FMN and FAD metabolism|YgfZ
- 3 H2O + GTP => H+ + PPi + Formate + 2,5-Diamino-6-(5'-phosphoribosylamino)-4-pyrimidineone in the cytoplasm. GTP 7,8-8,9-dihydrolase (pyrophosphate-forming) (EC 3.5.4.25), encoded by kb|g.236100.CDS.450.
- D-Ribulose5-phosphate => H+ + Formate + 3-4-dihydroxy-2-butanone4-phosphate in the cytoplasm. 3,4-Dihydroxy-2-butanone 4-phosphate synthase (EC 4.1.99.12), encoded by kb|g.236100.CDS.450 and kb|g.236100.CDS.450.

One-carbon metabolism by tetrahydropterines|Serine-glyoxylate cycle
- NADP + 5-10-Methylenetetrahydrofolate <=> NADPH + 5-10-Methenyltetrahydrofolate in the cytoplasm. 5,10-methylenetetrahydrofolate:NADP+ oxidoreductase (EC 1.5.1.5), encoded by kb|g.236100.CDS.81 and kb|g.236100.CDS.81.

Fatty Acid Biosynthesis FASII|Na+ translocating decarboxylases and related biotin-dependent enzymes
- Acetyl-CoA + Carboxybiotin-carboxyl-carrier protein => Malonyl-CoA + Holo-[carboxylase] in the cytoplasm. Acetyl-CoA:carbon-dioxide ligase (ADP-forming) (EC 6.4.1.2), encoded by (kb|g.236100.CDS.718 or kb|g.236100.CDS.468) and (kb|g.236100.CDS.718 or kb|g.236100.CDS.468).

Transport of Zinc
- H2O [cytoplasm] + ATP [cytoplasm] + Zn2+ [extracellular] => H+ [cytoplasm] + Phosphate [cytoplasm] + ADP [cytoplasm] + Zn2+ [cytoplasm]. Zinc-ABC transport (EC 3.A.1.15.-, 7.2.2.s), encoded by unknown gene and kb|g.236100.CDS.1131 and unknown gene.

Methanogenesis
- 5,10-Methylenetetrahydromethanopterin + Reduced coenzyme F420 <=> 5-Methyl-H4MPT + Coenzyme F420 in the cytoplasm. 5,10-Methylenetetrahydromethanopterin:coenzyme-F420 oxidoreductase (EC 1.5.99.11), encoded by kb|g.236100.CDS.958 or kb|g.236100.CDS.285.

Glyoxylate bypass|Glyoxylate Synthesis
- CoA + H+ + Citrate => Acetyl-CoA + H2O + Oxaloacetate in the cytoplasm. Citrate oxaloacetate-lyase ((pro-3S)-CH2COO- -> acetyl-CoA) (EC 2.3.3.1, 2.3.3.3, 4.1.3.7), encoded by kb|g.236100.CDS.467.

Dehydrogenase complexes|TCA Cycle|Serine-glyoxylate cycle
- CoA + ATP + Succinate <=> Phosphate + ADP + Succinyl-CoA in the cytoplasm. Succinate:CoA ligase (ADP-forming) (EC 6.2.1.4, 6.2.1.5), encoded by kb|g.236100.CDS.1026 and kb|g.236100.CDS.1025.

Chitin and N-acetylglucosamine utilization|Sugar utilization in Thermotogales|Sialic Acid Metabolism
- H2O + N-Acetyl-D-glucosamine 6-phosphate <=> Acetate + D-Glucosamine phosphate in the cytoplasm. N-Acetyl-D-glucosamine-6-phosphate amidohydrolase (EC 3.5.1.25), encoded by kb|g.236100.CDS.1667.

Pentose phosphate pathway|YgfZ|De Novo Purine Biosynthesis
- ATP + ribose-5-phosphate <=> AMP + PRPP in the cytoplasm. ATP:D-ribose-5-phosphate pyrophosphotransferase (EC 2.7.6.1), encoded by kb|g.236100.CDS.731.

Menaquinone and Phylloquinone Biosynthesis|Muconate lactonizing enzyme family
- H2O + Succinylbenzoate => SHCHC in the cytoplasm. O-succinylbenzoate-CoA synthase (EC 4.2.1.-, 4.2.1.113), encoded by kb|g.236100.CDS.1361.

Cyanate hydrolysis|Zinc regulated enzymes|CO2 uptake, carboxysome|Carboxysome|Bacterial cyanide production and tolerance mechanisms
- H+ + H2CO3 <=> H2O + CO2 in the cytoplasm. Carbonic acid hydro-lyase (EC 4.2.1.1), encoded by kb|g.236100.CDS.662.

De Novo Pyrimidine Synthesis|Macromolecular synthesis operon
- H2O + 2 ATP + L-Glutamine + H2CO3 => H+ + Phosphate + 2 ADP + L-Glutamate + Carbamoylphosphate in the cytoplasm. Carbon-dioxide:L-glutamine amido-ligase (ADP-forming, (EC 6.3.5.5), encoded by kb|g.236100.CDS.505 and kb|g.236100.CDS.504.

Glu-tRNA(Gln) transamidation|tRNA aminoacylation|Heme and Siroheme Biosynthesis
- H+ + ATP + L-Glutamate + tRNA-Glu => PPi + AMP + L-Glutamyl-tRNA-Glu in the cytoplasm. L-Glutamate:tRNA(Glu) ligase (AMP-forming) (EC 6.1.1.17, 6.1.1.24), encoded by kb|g.236100.CDS.1227 or kb|g.236100.CDS.253.

Biogenesis of c-type cytochromes|Experimental tye|Heme and Siroheme Biosynthesis
- Fe2+ + Protoporphyrin <=> 2 H+ + Heme in the cytoplasm. Protoporphyrin ferro-lyase (EC 4.99.1.1), encoded by kb|g.236100.CDS.769.

Propionyl-CoA to Succinyl-CoA Module|Serine-glyoxylate cycle
- L-methylmalonyl-CoA <=> Succinyl-CoA in the cytoplasm. (R)-2-Methyl-3-oxopropanoyl-CoA CoA-carbonylmutase (EC 5.4.99.2), encoded by kb|g.236100.CDS.305 or kb|g.236100.CDS.1103 or kb|g.236100.CDS.1790.

Folate Biosynthesis|Folate Biosynthesis (Phoenix Copy)|Chorismate: Intermediate for synthesis of PAPA antibiotics, PABA, anthranilate, 3-hydroxyanthranilate and more.|Tryptophan synthesis
- L-Glutamine + Chorismate <=> L-Glutamate + ADC in the cytoplasm. chorismate:L-glutamine aminotransferase (EC 2.6.1.85), encoded by kb|g.236100.CDS.37 or kb|g.236100.CDS.37.

Ubiquinone Biosynthesis
- H+ + NADPH + O2 + 2-Octaprenylphenol => H2O + NADP + 2-Octaprenyl-6-hydroxyphenol in the cytoplasm. rxn03394 (EC 1.14.13.-), encoded by kb|g.236100.CDS.266 or kb|g.236100.CDS.342 or kb|g.236100.CDS.1149.

Histidine Biosynthesis|Purine conversions
- L-Aspartate + GTP + IMP => 2 H+ + Phosphate + GDP + Adenylosuccinate in the cytoplasm. IMP:L-aspartate ligase (GDP-forming) (EC 6.3.4.4), encoded by kb|g.236100.CDS.1457.

Lysine Biosynthesis DAP Pathway|Threonine and Homoserine Biosynthesis
- H+ + ATP + L-Aspartate <=> ADP + 4-Phospho-L-aspartate in the cytoplasm. ATP:L-aspartate 4-phosphotransferase (EC 2.7.2.4), encoded by kb|g.236100.CDS.1150 or kb|g.236100.CDS.836.
- Phosphate + NADP + L-Aspartate4-semialdehyde => NADPH + 4-Phospho-L-aspartate in the cytoplasm. L-Aspartate-4-semialdehyde:NADP+ oxidoreductase (phosphorylating) (EC 1.2.1.11), encoded by kb|g.236100.CDS.1152.

Anaerobic benzoate metabolism|Butanol Biosynthesis|Acetone Butanol Ethanol Synthesis|Acetyl-CoA fermentation to Butyrate|Polyhydroxybutyrate metabolism
- NADP + (S)-3-Hydroxybutyryl-CoA <=> H+ + NADPH + Acetoacetyl-CoA in the cytoplasm. (S)-3-Hydroxybutanoyl-CoA:NADP+ oxidoreductase (EC 1.1.1.157), encoded by kb|g.236100.CDS.839.

Calvin-Benson cycle|Pentose phosphate pathway|D-ribose utilization|Dihydroxyacetone kinases
- ribose-5-phosphate <=> D-Ribulose5-phosphate in the cytoplasm. D-Ribose-5-phosphate ketol-isomerase (EC 5.3.1.6), encoded by kb|g.236100.CDS.702 or kb|g.236100.CDS.1796.

Glycolysis and Gluconeogenesis, including Archaeal enzymes|Threonine and Homoserine Biosynthesis|Entner-Doudoroff Pathway
- 2-Phospho-D-glycerate <=> 3-Phosphoglycerate in the cytoplasm. 2-Phospho-D-glycerate 2,3-phosphomutase (EC 5.4.2.1, 5.4.2.4), encoded by kb|g.236100.CDS.782 or kb|g.236100.CDS.921.

Folate transporters|5-FCL-like protein|One-carbon metabolism by tetrahydropterines
- H2O + 10-Formyltetrahydrofolate => H+ + Tetrahydrofolate + Formate in the cytoplasm. 10-Formyltetrahydrofolate amidohydrolase (EC 3.5.1.10), encoded by kb|g.236100.CDS.30 or kb|g.236100.CDS.1778.

Purine Utilization|Purine conversions
- H+ + H2O + Guanine => NH3 + XAN in the cytoplasm. Guanine aminohydrolase (EC 3.5.4.3), encoded by kb|g.236100.CDS.1164.

Glycolysis and Gluconeogenesis, including Archaeal enzymes|Pyruvate metabolism I: anaplerotic reactions, PEP|Glycolysis and Gluconeogenesis
- H+ + ATP + Phosphate + Pyruvate <=> Phosphoenolpyruvate + PPi + AMP in the cytoplasm. ATP:pyruvate,orthophosphate phosphotransferase (EC 2.7.9.1), encoded by kb|g.236100.CDS.587.

Thiamin biosynthesis|PnuC-like transporters
- ATP + Thiamin <=> AMP + TPP in the cytoplasm. ATP:thiamin pyrophosphotransferase (EC 2.7.6.2), encoded by kb|g.236100.CDS.1341.

Glycine and Serine Utilization|Glycine cleavage system|Photorespiration (oxidative C2 cycle)|YgfZ
- S-Aminomethyldihydrolipoylprotein + Tetrahydrofolate => NH3 + 5-10-Methylenetetrahydrofolate + Dihydrolipolprotein in the cytoplasm. S-aminomethyldihydrolipoylprotein:(6S)-tetrahydrofolate (EC 2.1.2.10), encoded by unknown gene and kb|g.236100.CDS.1553.

Thioredoxin-disulfide reductase|Glycine reductase, sarcosine reductase and betaine reductase|pyrimidine conversions|Wyeosine-MimG Biosynthesis
- H+ + NADPH + trdox <=> NADP + trdrd in the cytoplasm. TRDR (EC 1.6.4.5, 1.8.1.9), encoded by kb|g.236100.CDS.1752.

Polyamine Metabolism|Putrescine utilization pathways
- NAD + H2O + 4-Aminobutanal => 2 H+ + NADH + GABA in the cytoplasm. 4-aminobutanal:NAD+ 1-oxidoreductase (EC 1.2.1.19, 1.2.1.3), encoded by kb|g.236100.CDS.821 or (kb|g.236100.CDS.1425 or kb|g.236100.CDS.973 or kb|g.236100.CDS.616).

Streptococcal Hyaluronic Acid Capsule|Sucrose Metabolism
- UTP + Glucose-1-phosphate <=> UDP-glucose + PPi in the cytoplasm. UTP:alpha-D-glucose-1-phosphate uridylyltransferase (EC 2.7.7.9), encoded by kb|g.236100.CDS.1040.

Terminal cytochrome C oxidases|Copper homeostasis|Terminal cytochrome C oxidases copy
- H2O [cytoplasm] + ATP [cytoplasm] + Cu2+ [extracellular] => H+ [cytoplasm] + Phosphate [cytoplasm] + ADP [cytoplasm] + Cu2+ [cytoplasm]. Copper transport via ABC system, encoded by kb|g.236100.CDS.431.
- H2O [cytoplasm] + ATP [cytoplasm] + Cu2+ [cytoplasm] => H+ [cytoplasm] + Phosphate [cytoplasm] + ADP [cytoplasm] + Cu2+ [extracellular]. Copper export via ATPase (EC 3.6.3.-, 3.6.3.4, 3.A.3.-.-), encoded by kb|g.236100.CDS.431.

Peptide methionine sulfoxide reductase
- L-Methionine + H2O + trdox <=> trdrd + L-Methionine S-oxide in the cytoplasm. L-methionine:oxidized-thioredoxin S-oxidoreductase (EC 1.8.4.13, 1.8.4.14), encoded by kb|g.236100.CDS.709.

Biotin biosynthesis
- S-Adenosyl-L-methionine + 8-Amino-7-oxononanoate <=> S-Adenosyl-4-methylthio-2-oxobutanoate + 7-8-Diaminononanoate in the cytoplasm. S-Adenosyl-L-methionine:8-amino-7-oxononanoate aminotransferase (EC 2.6.1.62), encoded by kb|g.236100.CDS.609.

Glycerate metabolism|Glycine and Serine Utilization|D-galactarate, D-glucarate and D-glycerate catabolism|Allantoin degradation|Photorespiration (oxidative C2 cycle)|Allantoin Utilization|Glycerolipid and Glycerophospholipid Metabolism in Bacteria|Serine-glyoxylate cycle
- ATP + Glycerate <=> ADP + 3-Phosphoglycerate in the cytoplasm. ATP:(R)-glycerate 3-phosphotransferase (EC 2.7.1.31), encoded by kb|g.236100.CDS.423.

Protocatechuate branch of beta-ketoadipate pathway|Chloroaromatic degradation pathway|Catechol branch of beta-ketoadipate pathway
- H2O + 3-oxoadipate-enol-lactone => H+ + 3-Oxoadipate in the cytoplasm. 4-Carboxymethylbut-3-en-4-olide enol-lactonohydrolase (EC 3.1.1.24), encoded by kb|g.236100.CDS.1250 or kb|g.236100.CDS.265.

Pseudomonas quinolone signal PQS|NAD and NADP cofactor biosynthesis global|Tryptophan catabolism
- H2O + 3-Hydroxy-L-kynurenine => H+ + L-Alanine + 3-Hydroxyanthranilate in the cytoplasm. 3-Hydroxy-L-kynurenine hydrolase (EC 3.7.1.3), encoded by kb|g.236100.CDS.865.

ECF class transporters
- H2O [cytoplasm] + ATP [cytoplasm] + Thiamin [extracellular] => H+ [cytoplasm] + Phosphate [cytoplasm] + ADP [cytoplasm] + Thiamin [cytoplasm]. Thiamin-ABC transport (EC 7.6.2.p), encoded by kb|g.236100.CDS.1342 and unknown gene and kb|g.236100.CDS.1343.

Glycolysis and Gluconeogenesis, including Archaeal enzymes|Calvin-Benson cycle|YgfZ|Glycolysis and Gluconeogenesis|Entner-Doudoroff Pathway
- H+ + ATP + 3-Phosphoglycerate <=> ADP + 1,3-Bisphospho-D-glycerate in the cytoplasm. ATP:3-phospho-D-glycerate 1-phosphotransferase (EC 2.7.2.3), encoded by kb|g.236100.CDS.1702.

Glycolysis and Gluconeogenesis, including Archaeal enzymes|Calvin-Benson cycle|MLST|Dihydroxyacetone kinases|Glycolysis and Gluconeogenesis
- Glyceraldehyde3-phosphate <=> Glycerone-phosphate in the cytoplasm. D-Glyceraldehyde-3-phosphate ketol-isomerase (EC 5.3.1.1), encoded by kb|g.236100.CDS.1701.

Glycine and Serine Utilization|Serine Biosynthesis
- H2O + phosphoserine => H+ + Phosphate + L-Serine in the cytoplasm. L-O-Phosphoserine phosphohydrolase (EC 3.1.3.3), encoded by kb|g.236100.CDS.740 or kb|g.236100.CDS.1488.

HPr catabolite repression system
- H2O + PPi => 2 H+ + 2 Phosphate in the cytoplasm. Pyrophosphate phosphohydrolase (EC 3.6.1.1), encoded by kb|g.236100.CDS.75.

polyprenyl synthesis|Nonmevalonate Branch of Isoprenoid Biosynthesis|Teichoic and lipoteichoic acids biosynthesis|Isoprenoid Biosynthesis
- CTP + 2-C-methyl-D-erythritol4-phosphate <=> PPi + 4--cytidine5-diphospho-2-C-methyl-D-erythritol in the cytoplasm. CTP: 2-C-Methyl-D-erythritol 4-phosphate cytidylyltransferase (EC 2.7.7.60), encoded by kb|g.236100.CDS.427.

Propionyl-CoA to Succinyl-CoA Module
- L-methylmalonyl-CoA <=> D-methylmalonyl-CoA in the cytoplasm. (R)-2-Methyl-3-oxopropanoyl-CoA 2-epimerase (EC 5.1.99.1), encoded by kb|g.236100.CDS.694.